KBase model GCF_000214095.2: Pyruvate metabolism
Organism: Acidithiobacillus ferrivorans SS3
7 reactions and 7 genes.
The model file names no subsystems; reactions are grouped by the subsystem or pathway that their identifiers have in BiGG, VMH, KEGG or MetaCyc, so a group may be only a fragment of its pathway.

- Phosphate + Oxaloacetate + H+ <=> H2O + CO2 + Phosphoenolpyruvate in the cytosol. phosphate:oxaloacetate carboxy-lyase (adding phosphate;phosphoenolpyruvate-forming) (EC 4.1.1.31), encoded by ACIFE_RS06795.
- NADP + L-Malate => NADPH + CO2 + Pyruvate in the cytosol. (S)-Malate:NADP+ oxidoreductase(oxaloacetate-decarboxylating) (EC 1.1.1.40), encoded by ACIFE_RS05385.
- 2 Cytochrome c3+ + D-Lactate <=> Pyruvate + 2 H+ + 2 Cytochrome c2+ in the cytosol. (R)-Lactate:ferricytochrome-c 2-oxidoreductase (EC 1.1.2.4), encoded by ACIFE_RS03735.
- H2O + ATP + Pyruvate => Phosphate + AMP + Phosphoenolpyruvate + 3 H+ in the cytosol. ATP:pyruvate,water phosphotransferase (EC 2.7.9.2), encoded by ACIFE_RS09635.
- NAD + D-Lactate <=> NADH + Pyruvate + H+ in the cytosol. (R)-Lactate:NAD+ oxidoreductase (EC 1.1.1.28), encoded by ACIFE_RS03735.
- H2O + (R)-S-Lactoylglutathione => GSH + H+ + D-Lactate in the cytosol. (R)-S-Lactoylglutathione hydrolase (EC 3.1.2.6), encoded by ACIFE_RS12635.
- (R)-S-Lactoylglutathione <=> GSH + 2-Oxopropanal in the cytosol. (R)-S-Lactoylglutathione methylglyoxal-lyase (isomerizing) (EC 4.4.1.5), encoded by ACIFE_RS12615 and ACIFE_RS11190.